One subsystem of AGORA2 Helicobacter pylori GAM250T, a genome-scale metabolic model of Helicobacter pylori GAM250T, version 2.01: 12 reactions and 7 genes.
Reactions are grouped by the subsystem they have in other AGORA2 strains.

1. hydroxycinnamoyl-CoA:anthocyanidin 3,5-diglucoside 5-O-glucoside-6-O-hydroxycinnamoyltransferase
   Caffeoyl-CoA + Pelargonidin 3,5-di-beta-D-glucoside <-> CoA + H+ + Pelargonidin 3-glucoside 5-caffeoylglucoside  (cytoplasm)
   Genes: HMPREF1412_RS07065

2. hydroxycinnamoyl-CoA:anthocyanidin 3,5-diglucoside 5-O-glucoside-6-O-hydroxycinnamoyltransferase
   Caffeoyl-CoA + Delphinidin 3,5-diglucoside <-> CoA + Delphinidin 3-glucoside 5-caffoyl-glucoside + H+  (cytoplasm)
   Genes: HMPREF1412_RS07065

3. hydroxycinnamoyl-CoA:anthocyanidin 3,5-diglucoside 5-O-glucoside-6-O-hydroxycinnamoyltransferase
   4-coumaroyl-CoA(4-) + Pelargonidin 3,5-di-beta-D-glucoside <-> Pelargonidin 3-O-beta-D-glucoside 5-O-(6-coumaroyl-beta-D-glucoside) + CoA  (cytoplasm)
   Genes: HMPREF1412_RS07065

4. hydroxycinnamoyl-CoA:anthocyanidin 3,5-diglucoside 5-O-glucoside-6-O-hydroxycinnamoyltransferase
   4-coumaroyl-CoA(4-) + Delphinidin 3,5-diglucoside <-> Delphinidin 3-O-beta-D-glucoside 5-O-(6-coumaroyl-beta-D-glucoside) + CoA  (cytoplasm)
   Genes: HMPREF1412_RS07065

5. hydroxycinnamoyl-CoA:anthocyanidin 3,5-diglucoside 5-O-glucoside-6-O-hydroxycinnamoyltransferase
   Caffeoyl-CoA + Cyanin <-> Cyanidin 3-glucoside 5-caffeoylglucoside + CoA + H+  (cytoplasm)
   Genes: HMPREF1412_RS07065

6. hydroxycinnamoyl-CoA:anthocyanidin 3,5-diglucoside 5-O-glucoside-6-O-hydroxycinnamoyltransferase
   4-coumaroyl-CoA(4-) + Cyanin <-> Cyanidin 3-O-beta-D-glucoside 5-O-(6-coumaroyl-beta-D-glucoside) + CoA  (cytoplasm)
   Genes: HMPREF1412_RS07065

7. Malonyl-CoA:anthranilate N-malonyltransferase
   anthranilate + Malonyl-CoA <-> CoA + N-Malonylanthranilate  (cytoplasm)
   Genes: HMPREF1412_RS03990

8. S-adenosyl-L-methionine:16-methoxy-2,3-dihydro-3-hydroxytabersonine N-methyltransferase
   16-Methoxy-2,3-dihydro-3-hydroxytabersonine + S-Adenosyl-L-methionine <-> S-Adenosyl-L-homocysteine + Deacetoxyvindoline + H+  (cytoplasm)
   Genes: HMPREF1412_RS05235 or WP_000062735.1

9. S-Adenosyl-L-methionine:5,7,4-trihydroxyflavone 4-O-methyltransferase
   S-Adenosyl-L-methionine + Apigenin <-> Acacetin + S-Adenosyl-L-homocysteine + H+  (cytoplasm)
   Genes: HMPREF1412_RS08575

10. (R)-mandelate:NAD+ 2-oxidoreductase
   NAD+ + (R)-Mandelate <-> Benzoylformate + H+ + NADH  (cytoplasm)
   Genes: WP_001949375.1 or HMPREF1412_RS07875

11. (R)-(+)-Citronellal:NAD+ Oxidoreductase
   H2O + NAD+ + (R)-(+)-Citronellal <-> Citronellate + 2 H+ + NADH  (cytoplasm)
   Genes: WP_001949375.1 or HMPREF1412_RS07875

12. (S)-(-)-Citronellal:NAD+ Oxidoreductase
   H2O + NAD+ + (S)-3,7-Dimethyloct-6-enal <-> Citronellate + 2 H+ + NADH  (cytoplasm)
   Genes: WP_001949375.1 or HMPREF1412_RS07875

Subsystem: Flavonoid, isoflavonoid, and polyphenol metabolism